A KEGG organism pathway
Organism: Salinicoccus halodurans (Prokaryotes > Bacteria > Bacilli > Salinicoccus)
Genes are placed on KEGG's reference pathway by orthology. The organism may not use every step.

## Reaction sequence 1
1) Pyruvate => (S)-2-Acetolactate. (S)-2-Acetolactate + CO2 <=> 2 Pyruvate (R00226, EC 2.2.1.6). Catalysed by acetolactate synthase I/II/III large subunit: AAT16_05190; acetolactate synthase I/III small subunit: AAT16_05195.
2) (S)-2-Acetolactate <=> 3-Hydroxy-3-methyl-2-oxobutanoic acid (R05071, EC 1.1.1.86). Catalysed by ketol-acid reductoisomerase: AAT16_05200.
3) 3-Hydroxy-3-methyl-2-oxobutanoic acid => (R)-2,3-Dihydroxy-3-methylbutanoate. (R)-2,3-Dihydroxy-3-methylbutanoate + NADP+ <=> 3-Hydroxy-3-methyl-2-oxobutanoic acid + NADPH + H+ (R04440, EC 1.1.1.86). Catalysed by ketol-acid reductoisomerase: AAT16_05200.
* Alternative to steps 2-3: (S)-2-Acetolactate => (R)-2,3-Dihydroxy-3-methylbutanoate. (R)-2,3-Dihydroxy-3-methylbutanoate + NADP+ <=> (S)-2-Acetolactate + NADPH + H+ (R04439, EC 1.1.1.86). Catalysed by ketol-acid reductoisomerase: AAT16_05200.
4) (R)-2,3-Dihydroxy-3-methylbutanoate => 3-Methyl-2-oxobutanoic acid. (R)-2,3-Dihydroxy-3-methylbutanoate <=> 3-Methyl-2-oxobutanoic acid + H2O (R04441, EC 4.2.1.9). Catalysed by dihydroxy-acid dehydratase: AAT16_05185.
5) 3-Methyl-2-oxobutanoic acid <=> L-Valine. L-Valine + 2-Oxoglutarate <=> 3-Methyl-2-oxobutanoic acid + L-Glutamate (R01214, EC 2.6.1.42). Catalysed by branched-chain amino acid aminotransferase: AAT16_12285.
6) New starting compound: 2-Oxobutanoate => (S)-2-Aceto-2-hydroxybutanoate. Pyruvate + 2-Oxobutanoate <=> (S)-2-Aceto-2-hydroxybutanoate + CO2 (R08648, EC 2.2.1.6). Catalysed by acetolactate synthase I/II/III large subunit: AAT16_05190; acetolactate synthase I/III small subunit: AAT16_05195.
7) (S)-2-Aceto-2-hydroxybutanoate <=> (R)-3-Hydroxy-3-methyl-2-oxopentanoate (R05069, EC 1.1.1.86). Catalysed by ketol-acid reductoisomerase: AAT16_05200.
8) (R)-3-Hydroxy-3-methyl-2-oxopentanoate => (R)-2,3-Dihydroxy-3-methylpentanoate. (R)-2,3-Dihydroxy-3-methylpentanoate + NADP+ <=> (R)-3-Hydroxy-3-methyl-2-oxopentanoate + NADPH + H+ (R05068, EC 1.1.1.86). Catalysed by ketol-acid reductoisomerase: AAT16_05200.
9) (R)-2,3-Dihydroxy-3-methylpentanoate => (S)-3-Methyl-2-oxopentanoic acid. (R)-2,3-Dihydroxy-3-methylpentanoate <=> (S)-3-Methyl-2-oxopentanoic acid + H2O (R05070, EC 4.2.1.9). Catalysed by dihydroxy-acid dehydratase: AAT16_05185.
10) (S)-3-Methyl-2-oxopentanoic acid <=> L-Isoleucine. L-Isoleucine + 2-Oxoglutarate <=> (S)-3-Methyl-2-oxopentanoic acid + L-Glutamate (R02199, EC 2.6.1.42). Catalysed by branched-chain amino acid aminotransferase: AAT16_12285.

## Reaction sequence 2
1) Oxaloacetate + Acetyl-CoA => Citrate. Citrate + CoA <=> Acetyl-CoA + H2O + Oxaloacetate (R00351, EC 2.3.3.5). Catalysed by 2-methylcitrate synthase: AAT16_08325.
2) Citrate => Isocitrate. Citrate <=> cis-Aconitate + H2O (R01325, EC 4.2.1.3). Catalysed by aconitate hydratase A / 2-methylisocitrate dehydratase: AAT16_07905. Then: Isocitrate <=> cis-Aconitate + H2O (R01900, EC 4.2.1.3). Catalysed by aconitate hydratase A / 2-methylisocitrate dehydratase: AAT16_07905. Alternatively: Citrate <=> Isocitrate (R01324, EC 4.2.1.3). Catalysed by aconitate hydratase A / 2-methylisocitrate dehydratase: AAT16_07905.
3) Isocitrate => 2-Oxoglutarate. Isocitrate + NADP+ <=> Oxalosuccinate + NADPH + H+ (R01899, EC 1.1.1.42). Catalysed by isocitrate dehydrogenase: AAT16_08320. Then: Oxalosuccinate <=> 2-Oxoglutarate + CO2 (R00268, EC 1.1.1.42). Catalysed by isocitrate dehydrogenase: AAT16_08320. Alternatively: Isocitrate + NADP+ <=> 2-Oxoglutarate + CO2 + NADPH + H+ (R00267, EC 1.1.1.42). Catalysed by isocitrate dehydrogenase: AAT16_08320.

## Reaction sequence 3
1) 3-Methyl-2-oxobutanoic acid + Acetyl-CoA => alpha-Isopropylmalate. alpha-Isopropylmalate + CoA <=> Acetyl-CoA + 3-Methyl-2-oxobutanoic acid + H2O (R01213, EC 2.3.3.13). Catalysed by 2-isopropylmalate synthase: AAT16_05205.
2) alpha-Isopropylmalate => (2R,3S)-3-Isopropylmalate. alpha-Isopropylmalate <=> 2-Isopropylmaleate + H2O (R03968, EC 4.2.1.33). Catalysed by 3-isopropylmalate/(R)-2-methylmalate dehydratase large subunit: AAT16_05215; 3-isopropylmalate/(R)-2-methylmalate dehydratase small subunit: AAT16_05220. Then: (2R,3S)-3-Isopropylmalate <=> 2-Isopropylmaleate + H2O (R04001, EC 4.2.1.33). Catalysed by 3-isopropylmalate/(R)-2-methylmalate dehydratase large subunit: AAT16_05215; 3-isopropylmalate/(R)-2-methylmalate dehydratase small subunit: AAT16_05220.
3) (2R,3S)-3-Isopropylmalate => 4-Methyl-2-oxopentanoate. (2R,3S)-3-Isopropylmalate + NAD+ <=> (2S)-2-Isopropyl-3-oxosuccinate + NADH + H+ (R04426, EC 1.1.1.85). Catalysed by 3-isopropylmalate dehydrogenase: AAT16_05210. Then: 4-Methyl-2-oxopentanoate + CO2 <=> (2S)-2-Isopropyl-3-oxosuccinate (R01652). Non-enzymatic.

## Reaction sequence 4 (genes listed for only part of it)
1) Pyruvate => (R)-2-Methylmalate. Reaction R07399. No gene is listed for this step.
2) (R)-2-Methylmalate => 2-Methylmaleate. (R)-2-Methylmalate <=> 2-Methylmaleate + H2O (R03896, EC 4.2.1.35). Catalysed by 3-isopropylmalate/(R)-2-methylmalate dehydratase large subunit: AAT16_05215; 3-isopropylmalate/(R)-2-methylmalate dehydratase small subunit: AAT16_05220.
3) 2-Methylmaleate => D-erythro-3-Methylmalate. 2-Methylmaleate + H2O <=> D-erythro-3-Methylmalate (R03898, EC 4.2.1.35). Catalysed by 3-isopropylmalate/(R)-2-methylmalate dehydratase large subunit: AAT16_05215; 3-isopropylmalate/(R)-2-methylmalate dehydratase small subunit: AAT16_05220.
4) D-erythro-3-Methylmalate => 2-Oxobutanoate. 2-Oxobutanoate + CO2 + NADH + H+ <=> D-erythro-3-Methylmalate + NAD+ (R00994, EC 1.1.1.85). Catalysed by 3-isopropylmalate dehydrogenase: AAT16_05210.

## Further reactions
* L-Aspartate => 4-Phospho-L-aspartate. ATP + L-Aspartate <=> ADP + 4-Phospho-L-aspartate (R00480, EC 2.7.2.4). Catalysed by aspartate kinase: AAT16_06555, AAT16_07775.
* 4-Phospho-L-aspartate => L-Aspartate 4-semialdehyde. L-Aspartate 4-semialdehyde + Orthophosphate + NADP+ <=> 4-Phospho-L-aspartate + NADPH + H+ (R02291, EC 1.2.1.11). Catalysed by aspartate-semialdehyde dehydrogenase: AAT16_07770.
* Links 2-Oxoglutarate + L-Phenylalanine and L-Glutamate + Phenylpyruvate. L-Phenylalanine + 2-Oxoglutarate <=> Phenylpyruvate + L-Glutamate (R00694, EC 2.6.1.1). Catalysed by aspartate aminotransferase: AAT16_07530.
* Links 2-Oxoglutarate + L-Tyrosine and L-Glutamate + 3-(4-Hydroxyphenyl)pyruvate. L-Tyrosine + 2-Oxoglutarate <=> 3-(4-Hydroxyphenyl)pyruvate + L-Glutamate (R00734, EC 2.6.1.1). Catalysed by aspartate aminotransferase: AAT16_07530.
* 2-Oxoglutarate => Succinyl-CoA. 2 Reduced ferredoxin + Succinyl-CoA + CO2 + 2 H+ <=> 2 Oxidized ferredoxin + 2-Oxoglutarate + CoA (R01197, EC 1.2.7.11, 1.2.7.3). Catalysed by 2-oxoglutarate/2-oxoacid ferredoxin oxidoreductase subunit alpha: AAT16_05985; 2-oxoglutarate/2-oxoacid ferredoxin oxidoreductase subunit beta: AAT16_05990.
* 2-Oxoglutarate => Succinyl-CoA. 2-Oxoglutarate + CoA + NAD+ <=> Succinyl-CoA + CO2 + NADH + H+ (R08549, EC 1.2.1.105). Catalysed by 2-oxoglutarate dehydrogenase E1 component: AAT16_07685; dihydrolipoyl dehydrogenase: AAT16_05160, AAT16_07235; 2-oxoglutarate dehydrogenase E2 component (dihydrolipoamide succinyltransferase): AAT16_07690.
* 2-Oxoadipate => Glutaryl-CoA. 2-Oxoadipate + CoA + NAD+ <=> Glutaryl-CoA + CO2 + NADH + H+ (R01933, EC 1.2.1.-). Catalysed by dihydrolipoyl dehydrogenase: AAT16_05160, AAT16_07235; 2-oxoglutarate dehydrogenase E2 component (dihydrolipoamide succinyltransferase): AAT16_07690.
* Pyruvate => Acetyl-CoA. Pyruvate + CoA + NAD+ <=> Acetyl-CoA + CO2 + NADH + H+ (R00209, EC 1.2.1.104). Catalysed by pyruvate dehydrogenase E1 component subunit alpha: AAT16_05145; pyruvate dehydrogenase E1 component subunit beta: AAT16_05150; dihydrolipoyl dehydrogenase: AAT16_05160, AAT16_07235; pyruvate dehydrogenase E2 component (dihydrolipoyllysine-residue acetyltransferase): AAT16_05155.
* Pyruvate => Acetyl-CoA. 2 Reduced ferredoxin + Acetyl-CoA + CO2 + 2 H+ <=> 2 Oxidized ferredoxin + Pyruvate + CoA (R01196, EC 1.2.7.11). Catalysed by 2-oxoglutarate/2-oxoacid ferredoxin oxidoreductase subunit alpha: AAT16_05985; 2-oxoglutarate/2-oxoacid ferredoxin oxidoreductase subunit beta: AAT16_05990.
* 3-Methyl-2-oxobutanoic acid => 2-Methylpropanoyl-CoA. 3-Methyl-2-oxobutanoic acid + CoA + NAD+ <=> 2-Methylpropanoyl-CoA + CO2 + NADH + H+ (R01210, EC 1.2.1.25). Catalysed by 2-oxoisovalerate dehydrogenase E1 component subunit alpha: AAT16_07240; 2-oxoisovalerate dehydrogenase E1 component subunit beta: AAT16_07245; dihydrolipoyl dehydrogenase: AAT16_05160, AAT16_07235; 2-oxoisovalerate dehydrogenase E2 component (dihydrolipoyl transacylase): AAT16_07250.
* 2-Oxobutanoate <=> (S)-2-Aminobutanoate. (S)-2-Aminobutanoate + 2-Oxoglutarate <=> 2-Oxobutanoate + L-Glutamate (R10991, EC 2.6.1.42). Catalysed by branched-chain amino acid aminotransferase: AAT16_12285.
* (S)-3-Methyl-2-oxopentanoic acid => (S)-2-Methylbutanoyl-CoA. (S)-3-Methyl-2-oxopentanoic acid + CoA + NAD+ <=> (S)-2-Methylbutanoyl-CoA + CO2 + NADH + H+ (R03171, EC 1.2.1.25). Catalysed by 2-oxoisovalerate dehydrogenase E1 component subunit alpha: AAT16_07240; 2-oxoisovalerate dehydrogenase E1 component subunit beta: AAT16_07245; dihydrolipoyl dehydrogenase: AAT16_05160, AAT16_07235; 2-oxoisovalerate dehydrogenase E2 component (dihydrolipoyl transacylase): AAT16_07250.
* Oxaloacetate <=> L-Aspartate. L-Aspartate + 2-Oxoglutarate <=> Oxaloacetate + L-Glutamate (R00355, EC 2.6.1.1). Catalysed by aspartate aminotransferase: AAT16_07530.
* alpha-Isopropylmalate => (2R,3S)-3-Isopropylmalate. (2R,3S)-3-Isopropylmalate <=> alpha-Isopropylmalate (R10170, EC 4.2.1.33). Catalysed by 3-isopropylmalate/(R)-2-methylmalate dehydratase large subunit: AAT16_05215; 3-isopropylmalate/(R)-2-methylmalate dehydratase small subunit: AAT16_05220.
* (2R,3S)-3-Isopropylmalate => 4-Methyl-2-oxopentanoate. (2R,3S)-3-Isopropylmalate + NAD+ <=> 4-Methyl-2-oxopentanoate + CO2 + NADH + H+ (R10052, EC 1.1.1.85). Catalysed by 3-isopropylmalate dehydrogenase: AAT16_05210.
* 4-Methyl-2-oxopentanoate <=> L-Leucine. L-Leucine + 2-Oxoglutarate <=> 4-Methyl-2-oxopentanoate + L-Glutamate (R01090, EC 2.6.1.42). Catalysed by branched-chain amino acid aminotransferase: AAT16_12285.
* 4-Methyl-2-oxopentanoate => 3-Methylbutanoyl-CoA. 4-Methyl-2-oxopentanoate + CoA + NAD+ <=> 3-Methylbutanoyl-CoA + CO2 + NADH + H+ (R01651, EC 1.2.1.25). Catalysed by 2-oxoisovalerate dehydrogenase E1 component subunit alpha: AAT16_07240; 2-oxoisovalerate dehydrogenase E1 component subunit beta: AAT16_07245; dihydrolipoyl dehydrogenase: AAT16_05160, AAT16_07235; 2-oxoisovalerate dehydrogenase E2 component (dihydrolipoyl transacylase): AAT16_07250.
* 2-(2'-Methylthio)ethylmalic acid <=> 3-(2'-Methylthio)ethylmalic acid (R08620, EC 4.2.1.170). Catalysed by 3-isopropylmalate/(R)-2-methylmalate dehydratase large subunit: AAT16_05215.
* Links 2-Oxo-5-methylthiopentanoic acid and Homomethionine. 2-Oxo-5-methylthiopentanoic acid + L-Amino acid <=> Homomethionine + 2-Oxo acid (R08622, EC 2.6.1.-). Catalysed by branched-chain amino acid aminotransferase: AAT16_12285.
* 2-(3'-Methylthio)propylmalic acid <=> 3-(3'-Methylthio)propylmalic acid (R08624, EC 4.2.1.170). Catalysed by 3-isopropylmalate/(R)-2-methylmalate dehydratase large subunit: AAT16_05215.
* Links 2-Oxo-6-methylthiohexanoic acid and Dihomomethionine. 2-Oxo-6-methylthiohexanoic acid + L-Amino acid <=> Dihomomethionine + 2-Oxo acid (R08626, EC 2.6.1.-). Catalysed by branched-chain amino acid aminotransferase: AAT16_12285.
* 2-(4'-Methylthio)butylmalic acid <=> 3-(4'-Methylthio)butylmalic acid (R08628, EC 4.2.1.170). Catalysed by 3-isopropylmalate/(R)-2-methylmalate dehydratase large subunit: AAT16_05215.
* 2-(5'-Methylthio)pentylmalic acid <=> 3-(5'-Methylthio)pentylmalic acid (R08634, EC 4.2.1.170). Catalysed by 3-isopropylmalate/(R)-2-methylmalate dehydratase large subunit: AAT16_05215.
* 2-(6'-Methylthio)hexylmalic acid <=> 3-(6'-Methylthio)hexylmalic acid (R08641, EC 4.2.1.170). Catalysed by 3-isopropylmalate/(R)-2-methylmalate dehydratase large subunit: AAT16_05215.
* 2-(7'-Methylthio)heptylmalic acid <=> 3-(7'-Methylthio)heptylmalic acid (R08645, EC 4.2.1.170). Catalysed by 3-isopropylmalate/(R)-2-methylmalate dehydratase large subunit: AAT16_05215.

Name of this pathway: 2-Oxocarboxylic acid metabolism - Salinicoccus halodurans
KEGG pathway shv01210
Class: Pathway map

## Modules complete in this genome
* Valine/isoleucine biosynthesis, pyruvate => valine / 2-oxobutanoate => isoleucine (M00019)
* Citrate cycle, first carbon oxidation, oxaloacetate => 2-oxoglutarate (M00010)
* Citrate cycle, second carbon oxidation, 2-oxoglutarate => oxaloacetate (M00011)
* Leucine biosynthesis, 2-oxoisovalerate => 2-oxoisocaproate (M00432)
* Pyruvate oxidation, pyruvate => acetyl-CoA (M00307)
